Cardiolipin Biosynthesis CL(i-12:0/i-20:0/a-13:0/i-18:0) (SMP0053677, PW054585)

Organism: Homo sapiens
Category: Disease

Summary:
Cardiolipin (CL) is an important component of the inner mitochondrial membrane where it constitutes about 20% of the total lipid composition. It is essential for the optimal function of numerous enzymes that are involved in mitochondrial energy metabolism. (Wikipedia) Cardiolipin biosynthesis occurs mainly in the mitochondria, but there also exists an alternative synthesis route for CDP-diacylglycerol that takes place in the endoplasmic reticulum. This second route may supplement this pathway. All membrane-localized enzymes are coloured dark green in the image. First, dihydroxyacetone phosphate (or glycerone phosphate) from glycolysis is used by the cytosolic enzyme glycerol-3-phosphate dehydrogenase [NAD(+)] to synthesize sn-glycerol 3-phosphate. Second, the mitochondrial outer membrane enzyme glycerol-3-phosphate acyltransferase esterifies an acyl-group to the sn-1 position of sn-glycerol 3-phosphate to form 1-acyl-sn-glycerol 3-phosphate (lysophosphatidic acid or LPA). Third, the enzyme 1-acyl-sn-glycerol-3-phosphate acyltransferase converts LPA into phosphatidic acid (PA or 1,2-diacyl-sn-glycerol 3-phosphate) by esterifying an acyl-group to the sn-2 position of the glycerol backbone. PA is then transferred to the inner mitochondrial membrane to continue cardiolipin synthesis. Fourth, magnesium-dependent phosphatidate cytidylyltransferase catalyzes the conversion of PA into CDP-diacylglycerol. Fifth, CDP-diacylglycerol--glycerol-3-phosphate 3-phosphatidyltransferase synthesizes phosphatidylglycerophosphate (PGP). Sixth, phosphatidylglycerophosphatase and protein-tyrosine phosphatase dephosphorylates PGP to form phosphatidylglycerol (PG). Last, cardiolipin synthase catalyzes the synthesis of cardiolipin by transferring a phosphatidyl group from a second CDP-diacylglycerol to PG. It requires a divalent metal cation cofactor. Newly synthesized cardiolipins undergo remodeling, a process carried out by the enzyme tafazzin. A mutated tafazzin gene disrupts this post-synthetic remodeling and causes Barth syndrome (BTHS), an X-linked human disease (PMID: 16973164). BTHS patients seem to lack acyl specificity and consequently, many potential cardiolipin species can exist (PMID: 16226238).

Reactions:
1. NADH + Dihydroxyacetone phosphate + Hydrogen Ion => NAD + Glycerol 3-phosphate; enzyme: Glycerol-3-phosphate dehydrogenase [NAD(+)], cytoplasmic (GPD1)
2. Isododecanoyl-CoA + Glycerol 3-phosphate => Coenzyme A + LPA(i-12:0/0:0); enzyme: Glycerol-3-phosphate acyltransferase 1, mitochondrial (GPAM)
3. LPA(i-12:0/0:0) + Isoeicosanoyl-CoA => Coenzyme A + PA(i-12:0/i-20:0); enzyme: 1-acyl-sn-glycerol-3-phosphate acyltransferase epsilon (AGPAT5)
4. Cytidine triphosphate + PA(i-12:0/i-20:0) => CDP-DG(i-12:0/i-20:0) + Pyrophosphate; enzyme: Phosphatidate cytidylyltransferase 2 (CDS2); EC 2.7.7.41
5. CDP-DG(i-12:0/i-20:0) + Glycerol 3-phosphate => Cytidine monophosphate + PGP(i-12:0/i-20:0); enzyme: CDP-diacylglycerol--glycerol-3-phosphate 3-phosphatidyltransferase, mitochondrial (PGS1); EC 2.7.8.5
6. Water + PGP(i-12:0/i-20:0) => Phosphate + PG(i-12:0/i-20:0); enzyme: Phosphatidylglycerophosphatase and protein-tyrosine phosphatase 1 (PTPMT1)
7. CDP-DG(a-13:0/i-18:0) + PG(i-12:0/i-20:0) => Cytidine monophosphate + CL(i-12:0/i-20:0/a-13:0/i-18:0); enzyme: Cardiolipin synthase (CRLS1)

Linked pathways:
Glycolysis via Dihydroxyacetone phosphate

Proteins:
Phosphatidate cytidylyltransferase 2 (CDS2, O95674); Cardiolipin synthase (CRLS1, Q9UJA2); CDP-diacylglycerol--glycerol-3-phosphate 3-phosphatidyltransferase, mitochondrial (PGS1, Q32NB8); Glycerol-3-phosphate acyltransferase 1, mitochondrial (GPAM, Q9HCL2); Glycerol-3-phosphate dehydrogenase [NAD(+)], cytoplasmic (GPD1, P21695); Phosphatidylglycerophosphatase and protein-tyrosine phosphatase 1 (PTPMT1, Q8WUK0); 1-acyl-sn-glycerol-3-phosphate acyltransferase epsilon (AGPAT5, Q9NUQ2)

Metabolites:
CDP-DG(a-13:0/i-18:0); CDP-DG(i-12:0/i-20:0); CL(i-12:0/i-20:0/a-13:0/i-18:0); Coenzyme A; Cytidine monophosphate; Cytidine triphosphate; Dihydroxyacetone phosphate; Glycerol 3-phosphate; Hydrogen Ion; Isododecanoyl-CoA; Isoeicosanoyl-CoA; LPA(i-12:0/0:0); NAD; NADH; PA(i-12:0/i-20:0); PG(i-12:0/i-20:0); PGP(i-12:0/i-20:0); Phosphate; Pyrophosphate; Water

References:
PMID 16678169, PMID 21173190, PMID 22409430, PMID 18238778, PMID 16460752, PMID 24549054, PMID 7772607, PMID 14702039, PMID 17974005